De Novo Triacylglycerol Biosynthesis TG(8:0/i-15:0/21:0) (SMP0037614, PW038517)

Organism: Homo sapiens
Category: Metabolic

Summary:
A triglyceride (TG, triacylglycerol, TAG, or triacylglyceride) is an ester derived from glycerol and three fatty acids. Triglycerides are the main constituents of body fat in humans and other animals, as well as vegetable fat. They are also present in the blood to enable the bidirectional transference of adipose fat and blood glucose from the liver, and are a major component of human skin oils. (Wikipedia) De novo biosynthesis of triglycerides is also known as the phosphatidic acid pathway, and it is mainly associated with the liver and adipose tissue. All membrane-localized enzymes are coloured dark green in the image. First, dihydroxyacetone phosphate (or glycerone phosphate) from glycolysis is used by the cytosolic enzyme glycerol-3-phosphate dehydrogenase [NAD(+)] to synthesize sn-glycerol 3-phosphate. Second, the mitochondrial outer membrane enzyme glycerol-3-phosphate acyltransferase esterifies an acyl-group to the sn-1 position of sn-glycerol 3-phosphate to form 1-acyl-sn-glycerol 3-phosphate (lysophosphatidic acid or LPA). The next three steps are localized to the endoplasmic reticulum membrane. The enzyme 1-acyl-sn-glycerol-3-phosphate acyltransferase converts LPA into phosphatidic acid (1,2-diacyl-sn-glycerol 3-phosphate) by esterifying an acyl-group to the sn-2 position of the glycerol backbone. Next, magnesium-dependent phosphatidate phosphatase catalyzes the conversion of phosphatidic acid into diacylglycerol. Last, the enzyme diacylglycerol O-acyltransferase synthesizes triacylglycerol from diacylglycerol and a fatty acyl-CoA.

Reactions:
1. NADH + Dihydroxyacetone phosphate + Hydrogen Ion => NAD + Glycerol 3-phosphate; catalyst: Glycerol-3-phosphate dehydrogenase [NAD(+)], cytoplasmic (GPD1)
2. Octanoyl-CoA + Glycerol 3-phosphate => Coenzyme A + LPA(8:0/0:0); catalyst: Glycerol-3-phosphate acyltransferase 1, mitochondrial (GPAM)
3. LPA(8:0/0:0) + Isopentadecanoyl-CoA => Coenzyme A + PA(8:0/i-15:0); catalyst: 1-acyl-sn-glycerol-3-phosphate acyltransferase alpha (AGPAT1)
4. Water + PA(8:0/i-15:0) => DG(8:0/i-15:0/0:0) + Phosphate; catalyst: Phosphatidate phosphatase LPIN1 (LPIN1)
5. DG(8:0/i-15:0/0:0) + Heneicosanoyl-CoA => Coenzyme A + TG(8:0/i-15:0/21:0); catalyst: Diacylglycerol O-acyltransferase 1 (DGAT1)

Linked pathways:
Glycolysis via Dihydroxyacetone phosphate

Proteins:
Glycerol-3-phosphate acyltransferase 1, mitochondrial (GPAM, Q9HCL2); Glycerol-3-phosphate dehydrogenase [NAD(+)], cytoplasmic (GPD1, P21695); 1-acyl-sn-glycerol-3-phosphate acyltransferase alpha (AGPAT1, Q99943); Diacylglycerol O-acyltransferase 1 (DGAT1, O75907); Phosphatidate phosphatase LPIN1 (LPIN1, Q14693)

Metabolites:
Coenzyme A; DG(8:0/i-15:0/0:0); Dihydroxyacetone phosphate; Glycerol 3-phosphate; Heneicosanoyl-CoA; Hydrogen Ion; Isopentadecanoyl-CoA; LPA(8:0/0:0); NAD; NADH; Octanoyl-CoA; PA(8:0/i-15:0); Phosphate; TG(8:0/i-15:0/21:0); Water

References:
PMID 18238778, PMID 21873652, PMID 16214399, PMID 8944226, PMID 24549054, PMID 7772607, PMID 14702039, PMID 17974005